One subsystem of AGORA2 Helicobacter pylori UM018, a genome-scale metabolic model of Helicobacter pylori UM018, version 2.01: 7 reactions and 6 genes.
Reactions are grouped by the subsystem they have in other AGORA2 strains.

reaction | equation | compartment | EC | gene rule | PMID
ATP:2-deoxy-5-hydroxymethylcytidine-5-diphosphate phosphotransferase | 2-Deoxy-5-hydroxymethylcytidine-5-diphosphate + ATP <-> 2-Deoxy-5-hydroxymethylcytidine-5-triphosphate + ADP | cytoplasm | - | WP_024113464.1 | -
Cytidine Deaminase | Cytidine + H2O + H+ -> Ammonium + Uridine | cytoplasm | 3.5.4.5 | H264_RS0107125 | -
Deoxycytidine Deaminase | Deoxycytidine + H2O + H+ -> Deoxyuridine + Ammonium | cytoplasm | 3.5.4.5 | H264_RS0107125 | -
DUTP Diphosphatase | dUTP + H2O -> dUMP + H+ + Diphosphate | cytoplasm | 3.6.1.-, 3.6.1.23, 3.6.1.9 | WP_000694129.1 or H264_RS0104170 | -
5-Nucleotidase (dUMP) | dUMP + H2O -> Deoxyuridine + phosphate | cytoplasm | 3.1.3.5, 3.1.3.89 | H264_RS0104485 | -
5, 6-Dihydrouracil:NAD+ Oxidoreductase | 5,6-dihydrouracil + NAD+ -> H+ + NADH + uracil | cytoplasm | 1.3.1.1 | WP_024114021.1 | -
5, 6-Dihydrothymine:NAD+ Oxidoreductase | H+ + NADH + Thymine -> 5,6-dihydrothymine + NAD+ | cytoplasm | 1.3.1.1 | WP_024114021.1 | -

Genes: WP_024113464.1, H264_RS0107125, WP_000694129.1, H264_RS0104170, H264_RS0104485, WP_024114021.1

Subsystem: Pyrimidine catabolism